Purine metabolism in Capnocytophaga canimorsus Cc5
Subsystem of KBase model GCF_000220625.1, a genome-scale metabolic model of Capnocytophaga canimorsus Cc5. It holds 48 reactions and 31 genes.
The model file names no subsystems; reactions are grouped by the subsystem or pathway that their identifiers have in BiGG, VMH, KEGG or MetaCyc, so a group may be only a fragment of its pathway.

1. guanosine-3',5'-bis(diphosphate) 3'-diphosphohydrolase, EC 3.1.7.2
   H2O + Guanosine 3',5'-bis(diphosphate) => PPi + GDP  (cytosol)
   Genes: CCAN_RS05580

2. ATP:AMP phosphotransferase, EC 2.7.4.3
   ATP + AMP + H+ <=> 2 ADP  (cytosol)
   Genes: CCAN_RS10315

3. 1-(5-Phospho-D-ribosyl)-5-amino-4-imidazolecarboxylate carboxy-lyase, EC 4.1.1.21
   H+ + 5'-Phosphoribosyl-4-carboxy-5-aminoimidazole => CO2 + AIR  (cytosol)
   Genes: (CCAN_RS08485 and CCAN_RS10905) or CCAN_RS10905 or CCAN_RS08485

4. 2-(Formamido)-N1-(5-phosphoribosyl)acetamidine cyclo-ligase (ADP-forming), EC 6.3.3.1
   ATP + 5'-Phosphoribosylformylglycinamidine <=> ADP + Phosphate + H+ + AIR  (cytosol)
   Genes: CCAN_RS04535

5. 2'-Deoxyguanosine 5'-triphosphate:oxydized-thioredoxin 2'-oxidoreductase, EC 1.17.4.2
   GTP + trdrd => H2O + dGTP + trdox  (cytosol)
   Genes: CCAN_RS07945

6. dGTP triphosphohydrolase, EC 3.1.5.1
   H2O + dGTP <=> Deoxyguanosine + Triphosphate  (cytosol)
   Genes: CCAN_RS06485 and CCAN_RS03465

7. ATP:deoxyguanosine 5'-phosphotransferase, EC 2.7.1.113
   ATP + Deoxyguanosine <=> ADP + H+ + dGMP  (cytosol)
   Genes: CCAN_RS07340

8. 2'-Deoxyguanosine 5'-monophosphate phosphohydrolase, EC 3.1.3.5
   H2O + dGMP => Phosphate + Deoxyguanosine  (cytosol)
   Genes: CCAN_RS05115 and CCAN_RS05120

9. Deoxyguanosine:orthophosphate ribosyltransferase, EC 2.4.2.1, 2.4.2.4
   Phosphate + Deoxyguanosine <=> Guanine + deoxyribose-1-phosphate  (cytosol)
   Genes: CCAN_RS09315 and CCAN_RS09835

10. guanosine:phosphate alpha-D-ribosyltransferase, EC 2.4.2.1, 2.4.2.15
   Phosphate + Guanosine <=> Guanine + Ribose 1-phosphate  (cytosol)
   Genes: CCAN_RS09315 and CCAN_RS09835

11. inosine:phosphate alpha-D-ribosyltransferase, EC 2.4.2.1, 2.4.2.15
   Phosphate + Inosine <=> HYXN + Ribose 1-phosphate  (cytosol)
   Genes: CCAN_RS09315 and CCAN_RS09835

12. Deoxyinosine:orthophosphate ribosyltransferase, EC 2.4.2.1, 2.4.2.4
   Phosphate + Deoxyinosine <=> HYXN + deoxyribose-1-phosphate  (cytosol)
   Genes: CCAN_RS09315 and CCAN_RS09835

13. Deoxyadenosine:orthophosphate ribosyltransferase, EC 2.4.2.1
   Phosphate + Deoxyadenosine <=> Adenine + deoxyribose-1-phosphate  (cytosol)
   Genes: CCAN_RS09315 and CCAN_RS09835

14. AMP:diphosphate phospho-D-ribosyltransferase, EC 2.4.2.7, 2.4.2.8
   PRPP + Adenine => PPi + AMP + H+  (cytosol)
   Genes: CCAN_RS01990

15. Adenosine:phosphate alpha-D-ribosyltransferase, EC 2.4.2.1
   Phosphate + Adenosine <=> Adenine + Ribose 1-phosphate  (cytosol)
   Genes: CCAN_RS09315 and CCAN_RS09835

16. Xanthosine:orthophosphate ribosyltransferase, EC 2.4.2.-, 2.4.2.1
   Phosphate + Xanthosine <=> XAN + Ribose 1-phosphate  (cytosol)
   Genes: CCAN_RS09315 and CCAN_RS09835

17. ATP:(d)GMP phosphotransferase, EC 2.7.4.12, 2.7.4.8
   ATP + H+ + dGMP <=> ADP + dGDP  (cytosol)
   Genes: CCAN_RS02075

18. ATP:dGDP phosphotransferase, EC 2.7.4.6
   ATP + dGDP <=> ADP + dGTP  (cytosol)
   Genes: CCAN_RS01985

19. rxn04457
   5-Hydroxy-2-oxo-4-ureido-2,5-dihydro-1H-imidazole-5-carboxylate => CO2 + (R)-Allantoin  (cytosol)

20. 5-phosphoribosylamine:diphosphate phospho-alpha-D-ribosyltransferase (glutamate-amidating), EC 2.4.2.14
   H2O + L-Glutamine + PRPP => PPi + L-Glutamate + H+ + 5-Phosphoribosylamine  (cytosol)
   Genes: CCAN_RS00765

21. 5-Phospho-D-ribosylamine:glycine ligase (ADP-forming), EC 6.3.4.13
   ATP + Glycine + 5-Phosphoribosylamine => ADP + Phosphate + H+ + GAR  (cytosol)
   Genes: CCAN_RS00865

22. 10-Formyltetrahydrofolate:5'-phosphoribosylglycinamide formyltransferase, EC 2.1.2.2
   10-Formyltetrahydrofolate + GAR <=> H+ + Tetrahydrofolate + N-Formyl-GAR  (cytosol)
   Genes: CCAN_RS00370

23. 10-Formyltetrahydrofolate:5'-phosphoribosyl-5-amino-4-imidazolecarboxamide formyltransferase, EC 2.1.2.3
   10-Formyltetrahydrofolate + AICAR <=> Tetrahydrofolate + FAICAR  (cytosol)
   Genes: CCAN_RS10280

24. IMP 1,2-hydrolase (decyclizing), EC 2.1.2.3, 3.5.4.10
   H2O + IMP <=> FAICAR  (cytosol)
   Genes: CCAN_RS10280

25. 5'-Phosphoribosylformylglycinamide:L-glutamine amido-ligase (ADP-forming), EC 6.3.5.3
   H2O + ATP + L-Glutamine + N-Formyl-GAR => ADP + Phosphate + L-Glutamate + H+ + 5'-Phosphoribosylformylglycinamidine  (cytosol)
   Genes: CCAN_RS03390

26. ATP:GDP phosphotransferase, EC 2.7.4.6
   ATP + GDP <=> ADP + GTP  (cytosol)
   Genes: CCAN_RS01985

27. Adenosine 5'-monophosphate phosphohydrolase, EC 3.1.3.5
   H2O + AMP => Phosphate + Adenosine  (cytosol)
   Genes: CCAN_RS05115 and CCAN_RS05120

28. IMP:L-aspartate ligase (GDP-forming), EC 6.3.4.4
   GTP + L-Aspartate + IMP => Phosphate + GDP + 2 H+ + Adenylosuccinate  (cytosol)
   Genes: CCAN_RS07515

29. N6-(1,2-dicarboxyethyl)AMP AMP-lyase (fumarate-forming), EC 4.3.2.2
   Adenylosuccinate <=> AMP + Fumarate  (cytosol)
   Genes: CCAN_RS05545

30. 1-(5'-Phosphoribosyl)-5-amino-4-(N-succinocarboxamide)-imidazole AMP-lyase, EC 4.3.2.2
   SAICAR <=> H+ + Fumarate + AICAR  (cytosol)
   Genes: CCAN_RS05545

31. Inosine 5'-monophosphate phosphohydrolase, EC 3.1.3.5, 3.1.3.99
   H2O + IMP => Phosphate + Inosine  (cytosol)
   Genes: CCAN_RS05115 and CCAN_RS05120

32. 1-(5-Phosphoribosyl)-5-amino-4-carboxyimidazole:L-aspartate ligase (ADP-forming), EC 6.3.2.6
   ATP + L-Aspartate + 5'-Phosphoribosyl-4-carboxy-5-aminoimidazole => ADP + Phosphate + H+ + SAICAR  (cytosol)
   Genes: CCAN_RS09345

33. ATP:IDP phosphotransferase, EC 2.7.4.6
   ATP + IDP <=> ADP + ITP  (cytosol)
   Genes: CCAN_RS01985

34. 2'-Deoxyadenosine 5'-diphosphate:oxidized-thioredoxin 2'-oxidoreductase, EC 1.17.4.1
   ADP + trdrd => H2O + dADP + trdox  (cytosol)
   Genes: CCAN_RS05460 or CCAN_RS05455

35. ATP:dAMP phosphotransferase, EC 2.7.4.11, 2.7.4.3
   ATP + H+ + dAMP <=> ADP + dADP  (cytosol)
   Genes: CCAN_RS10315

36. ATP:dADP phosphotransferase, EC 2.7.4.6
   ATP + dADP <=> ADP + dATP  (cytosol)
   Genes: CCAN_RS01985

37. ATP:sulfate adenylyltransferase, EC 2.7.7.4
   ATP + Sulfate <=> PPi + APS  (cytosol)
   Genes: CCAN_RS03625 or CCAN_RS04350

38. ATP:GTP 3'-diphosphotransferase, EC 2.7.6.5
   ATP + GTP <=> AMP + 2 H+ + Guanosine 5'-triphosphate,3'-diphosphate  (cytosol)
   Genes: CCAN_RS05580

39. ATP diphosphate-lyase (cyclizing; 3',5'-cyclic-AMP-forming), EC 4.6.1.1
   ATP => PPi + H+ + cAMP  (cytosol)
   Genes: CCAN_RS10110 or CCAN_RS10110

40. IMP:NAD+ oxidoreductase, EC 1.1.1.205
   H2O + NAD + IMP <=> NADH + H+ + XMP  (cytosol)
   Genes: CCAN_RS07235

41. Xanthosine-5'-phosphate:L-glutamine amido-ligase (AMP-forming), EC 6.3.5.2
   H2O + ATP + L-Glutamine + XMP => PPi + AMP + L-Glutamate + 3 H+ + GMP  (cytosol)
   Genes: CCAN_RS03260

42. Guanosine 5'-monophosphate phosphohydrolase, EC 3.1.3.5
   H2O + GMP => Phosphate + Guanosine  (cytosol)
   Genes: CCAN_RS05115 and CCAN_RS05120

43. ATP:GMP phosphotransferase, EC 2.7.4.8
   ATP + H+ + GMP <=> ADP + GDP  (cytosol)
   Genes: CCAN_RS02075

44. Xanthosine 5'-phosphate phosphohydrolase, EC 3.1.3.5
   H2O + XMP => Phosphate + Xanthosine  (cytosol)
   Genes: CCAN_RS05115 and CCAN_RS05120

45. 2'-Deoxyguanosine 5'-diphosphate:oxidized-thioredoxin 2'-oxidoreductase, EC 1.17.4.1
   GDP + trdrd => H2O + dGDP + trdox  (cytosol)
   Genes: CCAN_RS05460 or CCAN_RS05455

46. 2'-Deoxyadenosine 5'-triphosphate:oxydized-thioredoxin 2'-oxidoreductase, EC 1.17.4.2
   ATP + trdrd => H2O + dATP + trdox  (cytosol)
   Genes: CCAN_RS07945

47. ATP:deoxyadenosine 5'-phosphotransferase, EC 2.7.1.76
   ATP + Deoxyadenosine <=> ADP + H+ + dAMP  (cytosol)
   Genes: CCAN_RS07340

48. 2'-Deoxyadenosine 5'-monophosphate phosphohydrolase, EC 3.1.3.5
   H2O + dAMP => Phosphate + Deoxyadenosine  (cytosol)
   Genes: CCAN_RS05115 and CCAN_RS05120